Reactions with no subsystem in Dyadobacter fermentans (strain ATCC 700827 / DSM 18053 / NS114) (part 3 of 5)
Subsystem of Path2Models BMID000000140787, a genome-scale metabolic model of Dyadobacter fermentans (strain ATCC 700827 / DSM 18053 / NS114). It holds 710 reactions and 651 genes.

305. MNXR49860_i, EC 2.8.1.-
   H(+) + S-adenosyl-L-homocysteine + 5'-deoxyadenosine + L-methionine zwitterion + an unsulfurated sulfur acceptor + 2-methylthio-N-6-isopentyl adenosine-37 tRNA <=> 2 S-adenosyl-L-methionine + N-6-isopentyl adenosine-37 tRNA + S-sulfanyl-[acceptor]  (intracellular)
   Genes: MetaCyc_GI24_2734_MONOMER

306. MNXR49040_i, EC 2.8.1.6
   H(+) + biotin + 2 5'-deoxyadenosine + 2 L-methionine zwitterion + an unsulfurated sulfur acceptor <=> dethiobiotin(1-) + 2 S-adenosyl-L-methionine + S-sulfanyl-[acceptor]  (intracellular)
   Genes: MetaCyc_GI24_4331_MONOMER

307. MNXR49698_i, EC 2.1.1.-
   S-adenosyl-L-homocysteine + a methylated methyl acceptor <=> S-adenosyl-L-methionine + a demethylated methyl acceptor  (intracellular)

308. MNXR24845_i, EC 2.1.1.33
   S-adenosyl-L-homocysteine + N7-methylguanine46 in tRNA <=> guanine46 in tRNA + S-adenosyl-L-methionine  (intracellular)
   Genes: MetaCyc_GI24_1052_MONOMER

309. MNXR24120_i, EC 2.4.99.17
   2 H(+) + an epoxyqueuosine34 in tRNA + adenine + L-methionine zwitterion <=> a 7-aminomethyl-7-deazaguanosine34 in tRNA + S-adenosyl-L-methionine  (intracellular)
   Genes: MetaCyc_GI24_3270_MONOMER

310. MNXR63854_i, EC 2.4.2.29
   7-ammoniomethyl-7-deazaguanine + a guanine34 in tRNA <=> a 7-aminomethyl-7-deazaguanosine34 in tRNA + guanine  (intracellular)
   Genes: MetaCyc_GI24_3373_MONOMER

311. MNXR24172_i, EC 3.2.2.1
   H2O + guanosine <=> aldehydo-D-ribose + guanine  (intracellular)

312. MNXR62118_i, EC 2.7.1.15
   H(+) + ADP + D-ribose 5-phosphate <=> aldehydo-D-ribose + ATP  (intracellular)
   Genes: MetaCyc_GI24_1987_MONOMER

313. MNXR24255_i
   beta-D-ribose <=> aldehydo-D-ribose  (intracellular)

314. MNXR5507_i, EC 3.2.2.-
   H2O + cytidine <=> aldehydo-D-ribose + cytosine  (intracellular)

315. MNXR6175_i, EC 3.2.2.3
   H2O + uridine <=> uracil + aldehydo-D-ribose  (intracellular)

316. MNXR24137_i, EC 3.2.2.27
   uracil + an AP(apurinic or apyrimidinic) site created by glycosylic bond cleavage <=> a DNA with uracil  (intracellular)
   Genes: MetaCyc_GI24_199_MONOMER

317. MNXR62085_i, EC 2.4.2.29
   H(+) + queuine + a guanine34 in tRNA <=> guanine + queuosine at position 34 of a tRNA  (intracellular)
   Genes: MetaCyc_GI24_3373_MONOMER

318. MNXR49556_i
   an epoxyqueuosine34 in tRNA <=> queuosine at position 34 of a tRNA  (intracellular)
   Genes: MetaCyc_GI24_5017_MONOMER

319. MNXR1632_i, EC 2.1.1.64
   H(+) + S-adenosyl-L-homocysteine + ubiquinol-8 <=> S-adenosyl-L-methionine + 3-demethylubiquinol-8  (intracellular)
   Genes: MetaCyc_GI24_1334_MONOMER or MetaCyc_GI24_1335_MONOMER

320. MNXR57541_i, EC 2.1.1.221
   H(+) + S-adenosyl-L-homocysteine + N1-methylguanine9 in tRNA <=> guanine9 in tRNA + S-adenosyl-L-methionine  (intracellular)
   Genes: MetaCyc_GI24_2587_MONOMER

321. MNXR57540_i, EC 2.1.1.228
   H(+) + S-adenosyl-L-homocysteine + N1-methylguanine37 in tRNA <=> guanine37 in tRNA + S-adenosyl-L-methionine  (intracellular)
   Genes: MetaCyc_GI24_2587_MONOMER

322. MNXR57577_i, EC 4.1.99.17
   3 H(+) + 5'-deoxyadenosine + formate + L-methionine zwitterion + 4-amino-2-methyl-5-phosphonatomethylpyrimidine(2-) + carbon monoxide <=> S-adenosyl-L-methionine + 5-amino-1-(5-phosphonato-D-ribosyl)imidazol-3-ium  (intracellular)
   Genes: MetaCyc_GI24_2466_MONOMER

323. MNXR24116_i
   H(+) + S-adenosyl-L-homocysteine + a [protein]-N5-methyl-L-glutamine <=> S-adenosyl-L-methionine + a [protein]-L-glutamine  (intracellular)
   Genes: MetaCyc_GI24_4358_MONOMER

324. MNXR61903_i, EC 2.1.1.80
   S-adenosyl-L-methionine + peptidyl-glutamate <=> a protein-L-glutamate--O5-methyl-ester + S-adenosyl-L-homocysteine  (intracellular)
   Genes: MetaCyc_GI24_1140_MONOMER or MetaCyc_GI24_2008_MONOMER or MetaCyc_GI24_392_MONOMER

325. MNXR62022_i, EC 3.1.1.61
   methanol + peptidyl-glutamate <=> a protein-L-glutamate--O5-methyl-ester + H2O  (intracellular)
   Genes: MetaCyc_GI24_1139_MONOMER or MetaCyc_GI24_391_MONOMER or MetaCyc_GI24_5223_MONOMER or MetaCyc_GI24_5621_MONOMER

326. MNXR58323_i, EC 1.14.19.-, 1.14.19.6
   2 H2O + linoleate + an oxidized electron acceptor <=> AH2 + oleate + dioxygen  (intracellular)
   Genes: MetaCyc_GI24_452_MONOMER or MetaCyc_GI24_5199_MONOMER

327. donor:hydrogen-peroxide oxidoreductase, EC 1.11.1.16, 1.11.1.21, 1.11.1.7
   2 H2O + an oxidized electron acceptor <=> hydrogen peroxide + AH2  (intracellular)
   Genes: MetaCyc_GI24_623_MONOMER

328. MNXR22237_i, EC 3.1.1.1
   H2O + an all-trans-retinyl ester <=> oleate + all-trans-retinol  (intracellular)
   Genes: MetaCyc_GI24_356_MONOMER or MetaCyc_GI24_1411_MONOMER or MetaCyc_GI24_5062_MONOMER or MetaCyc_GI24_5456_MONOMER

329. phytanoyl-CoA, 2-oxoglutarate:oxygen oxidoreductase (2-hydroxylating), EC 1.14.11.18
   CO(2) + succinate(2-) + 2-hydroxyphytanoyl-CoA(4-) <=> 2-oxoglutarate + dioxygen + phytanoyl-CoA(4-)  (intracellular)
   Genes: MetaCyc_GI24_1409_MONOMER or MetaCyc_GI24_1653_MONOMER or MetaCyc_GI24_1909_MONOMER or MetaCyc_GI24_2110_MONOMER or MetaCyc_GI24_2302_MONOMER or MetaCyc_GI24_3867_MONOMER or MetaCyc_GI24_4476_MONOMER

330. MNXR64142_i, EC 1.14.11.-
   CO(2) + succinate(2-) + a 2-hydroxy-3-methyl-branched 2,3,4-saturated fatty acyl-CoA <=> 2-oxoglutarate + dioxygen + a 3-methyl-branched 2,3,4-saturated fatty acyl-CoA  (intracellular)
   Genes: MetaCyc_GI24_1409_MONOMER or MetaCyc_GI24_1653_MONOMER or MetaCyc_GI24_1909_MONOMER or MetaCyc_GI24_2110_MONOMER or MetaCyc_GI24_2302_MONOMER or MetaCyc_GI24_3867_MONOMER or MetaCyc_GI24_4476_MONOMER

331. MNXR61625_i
   CoA + 2-oxoglutarate + NAD(+) <=> NADH(2-) + CO(2) + succinyl-CoA  (intracellular)
   Genes: MetaCyc_GI24_5804_MONOMER

332. MNXR61980_i, EC 2.3.1.46
   CoA + O-succinyl-L-homoserinate(1-) <=> L-homoserine zwitterion + succinyl-CoA  (intracellular)

333. MNXR64196_i, EC 2.3.1.117
   H2O + (S)-2,3,4,5-tetrahydrodipicolinate(2-) + succinyl-CoA <=> CoA + L-2-succinylamino-6-oxoheptanedioate(3-)  (intracellular)
   Genes: MetaCyc_GI24_1050_MONOMER

334. MNXR62033_i, EC 5.4.99.2
   (R)-methylmalonyl-CoA <=> succinyl-CoA  (intracellular)
   Genes: MetaCyc_GI24_5856_MONOMER

335. MNXR63852_i, EC 2.3.1.61
   H(+) + a [2-oxoglutarate dehydrogenase E2 protein] N6-dihydrolipoyl-L-lysine + succinyl-CoA <=> CoA + a [2-oxoglutarate dehydrogenase E2 protein] N6-S-succinyldihydrolipoyl-L-lysine  (intracellular)
   Genes: MetaCyc_GI24_5677_MONOMER or MetaCyc_GI24_5805_MONOMER

336. MNXR19607_i, EC 1.2.4.2
   2 H(+) + a [2-oxoglutarate dehydrogenase E2 protein] N6-lipoyl-L-lysine + 2-oxoglutarate <=> a [2-oxoglutarate dehydrogenase E2 protein] N6-S-succinyldihydrolipoyl-L-lysine + CO(2)  (intracellular)
   Genes: MetaCyc_GI24_1060_MONOMER or MetaCyc_GI24_5804_MONOMER

337. MNXR62395_i, EC 2.3.1.194
   H(+) + acetyl-CoA(4-) + malonyl-CoA <=> CoA + CO(2) + acetoacetyl-CoA  (intracellular)
   Genes: MetaCyc_GI24_3950_MONOMER

338. MNXR61848_i, EC 6.2.1.16
   diphosphate(3-) + AMP + acetoacetyl-CoA <=> CoA + acetoacetate + ATP  (intracellular)
   Genes: MetaCyc_GI24_3950_MONOMER

339. MNXR61851_i, EC 2.3.1.9
   CoA + acetoacetyl-CoA <=> 2 acetyl-CoA(4-)  (intracellular)
   Genes: MetaCyc_GI24_2437_MONOMER

340. MNXR22325_i, EC 2.3.1.16
   CoA + 3,22-dioxochol-4-en-24-oyl-CoA <=> acetyl-CoA(4-) + 3-oxo-23,24-bisnorchol-4-en-22-oyl-CoA  (intracellular)
   Genes: MetaCyc_GI24_3573_MONOMER

341. MNXR61995_i, EC 2.3.1.16
   CoA + 3-oxo-fatty acyl-CoA(4-) <=> acetyl-CoA(4-) + a 2,3,4-saturated fatty acyl CoA  (intracellular)
   Genes: MetaCyc_GI24_3573_MONOMER

342. MNXR63113_i, EC 2.3.1.16
   CoA + 3-oxodecanoyl-CoA <=> acetyl-CoA(4-) + octanoyl-CoA(4-)  (intracellular)

343. MNXR21332_i, EC 2.3.1.16
   CoA + 4-hydroxybenzoyl-acetyl-CoA <=> acetyl-CoA(4-) + 4-hydroxybenzoyl-CoA(4-)  (intracellular)
   Genes: MetaCyc_GI24_3573_MONOMER

344. MNXR62625_i, EC 2.3.1.9
   CoA + β-ketovaleryl-CoA <=> acetyl-CoA(4-) + propanoyl-CoA  (intracellular)
   Genes: MetaCyc_GI24_2437_MONOMER

345. MNXR62331_i, EC 1.2.1.27
   H(+) + NADH(2-) + bicarbonate + propanoyl-CoA <=> CoA + H2O + NAD(+) + (S)-methylmalonate semialdehyde  (intracellular)

346. RXN-14056
   (R)-methylmalonate-semialdehyde <=> (S)-methylmalonate semialdehyde  (intracellular)

347. MNXR23953_i, EC 1.3.1.9
   H(+) + NADH(2-) + a trans tetradec-2-enoyl-[acp] <=> a myristoyl-[acp] + NAD(+)  (intracellular)

348. MNXR37201_i, EC 2.3.1.-
   holo-[acyl-carrier protein] + Kdo2-lipid A(6-) <=> (KDO)2-(lauroyl)-lipid IVA + a myristoyl-[acp]  (intracellular)
   Genes: MetaCyc_GI24_865_MONOMER or MetaCyc_GI24_2002_MONOMER or MetaCyc_GI24_2628_MONOMER or MetaCyc_GI24_3028_MONOMER or MetaCyc_GI24_5204_MONOMER or MetaCyc_GI24_5717_MONOMER

349. MNXR63797_i, EC 2.3.1.41
   H(+) + a myristoyl-[acp] + malonyl-CoA <=> CoA + CO(2) + a 3-oxo-palmitoyl-[acp]  (intracellular)
   Genes: MetaCyc_GI24_1996_MONOMER or MetaCyc_GI24_1999_MONOMER or MetaCyc_GI24_2004_MONOMER or MetaCyc_GI24_5855_MONOMER or MetaCyc_GI24_608_MONOMER or MetaCyc_GI24_3978_MONOMER or MetaCyc_GI24_4185_MONOMER or MetaCyc_GI24_5108_MONOMER

350. MNXR37885_i, EC 2.3.1.41
   CO(2) + a 3-oxo-palmitoyl-[acp] + holo-[acyl-carrier protein] <=> a myristoyl-[acp] + a malonyl-[acp]  (intracellular)

351. MNXR64033_i, EC 2.3.1.41
   a cis-delta7-C26:1-[acp] + a malonyl-[acp] <=> a cis-delta9-3-oxo-C28:1-[acp] + CO(2) + holo-[acyl-carrier protein]  (intracellular)
   Genes: MetaCyc_GI24_608_MONOMER or MetaCyc_GI24_3978_MONOMER or MetaCyc_GI24_4185_MONOMER or MetaCyc_GI24_5108_MONOMER

352. MNXR63775_i, EC 3.1.2.14
   H2O + a stearoyl-[acp] <=> H(+) + stearate + holo-[acyl-carrier protein]  (intracellular)

353. MNXR37413_i, EC 2.3.1.41
   a 3-oxo-pimelyl-[acp] methyl ester + CO(2) + holo-[acyl-carrier protein] <=> a glutaryl-[acp] methyl ester + a malonyl-[acp]  (intracellular)
   Genes: MetaCyc_GI24_608_MONOMER or MetaCyc_GI24_3978_MONOMER or MetaCyc_GI24_4185_MONOMER or MetaCyc_GI24_5108_MONOMER

354. MNXR64084_i, EC 2.3.1.41
   a cis-delta15-C34:1-[acp] + a malonyl-[acp] <=> a cis-delta17-3-oxo-C36:1-[acp] + CO(2) + holo-[acyl-carrier protein]  (intracellular)
   Genes: MetaCyc_GI24_608_MONOMER or MetaCyc_GI24_3978_MONOMER or MetaCyc_GI24_4185_MONOMER or MetaCyc_GI24_5108_MONOMER

355. MNXR64009_i, EC 2.3.1.41
   a cis-delta17-C36:1-[acp] + a malonyl-[acp] <=> a cis-delta19-3-oxo-C38:1-[acp] + CO(2) + holo-[acyl-carrier protein]  (intracellular)
   Genes: MetaCyc_GI24_608_MONOMER or MetaCyc_GI24_3978_MONOMER or MetaCyc_GI24_4185_MONOMER or MetaCyc_GI24_5108_MONOMER

356. MNXR64020_i, EC 2.3.1.41
   a cis-delta11-3-oxo-C30:1-[acp] + CO(2) + holo-[acyl-carrier protein] <=> a cis-delta9-C28:1-[acp] + a malonyl-[acp]  (intracellular)
   Genes: MetaCyc_GI24_608_MONOMER or MetaCyc_GI24_3978_MONOMER or MetaCyc_GI24_4185_MONOMER or MetaCyc_GI24_5108_MONOMER

357. MNXR64045_i, EC 2.3.1.41
   a cis-delta5-C24:1-[acp] + a malonyl-[acp] <=> a cis-delta7-3-oxo-C26:1-[acp] + CO(2) + holo-[acyl-carrier protein]  (intracellular)
   Genes: MetaCyc_GI24_608_MONOMER or MetaCyc_GI24_3978_MONOMER or MetaCyc_GI24_4185_MONOMER or MetaCyc_GI24_5108_MONOMER

358. MNXR64034_i, EC 2.3.1.41
   a cis-delta11-C30:1-[acp] + a malonyl-[acp] <=> a cis-delta13-3-oxo-C32:1-[acp] + CO(2) + holo-[acyl-carrier protein]  (intracellular)
   Genes: MetaCyc_GI24_608_MONOMER or MetaCyc_GI24_3978_MONOMER or MetaCyc_GI24_4185_MONOMER or MetaCyc_GI24_5108_MONOMER

359. MNXR64047_i, EC 2.3.1.41
   a cis-delta13-C32:1-[acp] + a malonyl-[acp] <=> a cis-delta15-3-oxo-C34:1-[acp] + CO(2) + holo-[acyl-carrier protein]  (intracellular)
   Genes: MetaCyc_GI24_608_MONOMER or MetaCyc_GI24_3978_MONOMER or MetaCyc_GI24_4185_MONOMER or MetaCyc_GI24_5108_MONOMER

360. MNXR64038_i, EC 2.3.1.41
   a cis-docos-3-enoyl-[acp] + a malonyl-[acp] <=> a cis-delta5-3-oxo-C24:1-[acp] + CO(2) + holo-[acyl-carrier protein]  (intracellular)
   Genes: MetaCyc_GI24_608_MONOMER or MetaCyc_GI24_3978_MONOMER or MetaCyc_GI24_4185_MONOMER or MetaCyc_GI24_5108_MONOMER

361. MNXR47463_i, EC 2.3.1.41
   CO(2) + an acetoacetyl-[acp] + holo-[acyl-carrier protein] <=> acetyl-[acyl-carrier protein] + a malonyl-[acp]  (intracellular)
   Genes: MetaCyc_GI24_1995_MONOMER or MetaCyc_GI24_1996_MONOMER or MetaCyc_GI24_1999_MONOMER or MetaCyc_GI24_2004_MONOMER or MetaCyc_GI24_2861_MONOMER or MetaCyc_GI24_3945_MONOMER or MetaCyc_GI24_5849_MONOMER or MetaCyc_GI24_5855_MONOMER

362. MNXR37887_i, EC 3.1.2.14
   H2O + a palmitoyl-[acp] <=> H(+) + palmitate + holo-[acyl-carrier protein]  (intracellular)

363. MNXR63796_i, EC 2.3.1.41
   H(+) + a dodecanoyl-[acp] + malonyl-CoA <=> CoA + CO(2) + a 3-oxo-myristoyl-[acp]  (intracellular)
   Genes: MetaCyc_GI24_1996_MONOMER or MetaCyc_GI24_1999_MONOMER or MetaCyc_GI24_2004_MONOMER or MetaCyc_GI24_5855_MONOMER or MetaCyc_GI24_608_MONOMER or MetaCyc_GI24_3978_MONOMER or MetaCyc_GI24_4185_MONOMER or MetaCyc_GI24_5108_MONOMER

364. R09094
   H(+) + formate <=> CO(2) + H2  (intracellular)
   Genes: MetaCyc_GI24_2069_MONOMER

365. MNXR62231_i
   2-Hydroxymuconate semialdehyde + CO(2) <=> H(+) + H(+) + 2-hydroxy-5-carboxymuconate-6-semialdehyde  (intracellular)

366. MNXR21085_i
   H(+) + 2-hydroxy-5-carboxymuconate-6-semialdehyde <=> 3,4-dihydroxybenzoate + dioxygen  (intracellular)

367. RCH2NH2:oxygen oxidoreductase(deaminating)(flavin-containing), EC 1.4.3.10, 1.4.3.12, 1.4.3.21, 1.4.3.22, 1.4.3.4, 1.4.3.5, 1.4.3.8
   H2O + dioxygen + an alkylamine <=> H(+) + NH4(+) + hydrogen peroxide + aldehyde  (intracellular)
   Genes: MetaCyc_GI24_2285_MONOMER or MetaCyc_GI24_5122_MONOMER

368. glycine:NAD+ oxidoreductase (deaminating), EC 1.4.1.1, 1.4.1.10
   H2O + glycine + NAD(+) <=> H(+) + NADH(2-) + NH4(+) + glyoxylate  (intracellular)
   Genes: MetaCyc_GI24_4112_MONOMER

369. MNXR23934_i, EC 1.3.1.9
   H(+) + NADH(2-) + a trans-octadec-2-enoyl-[acp] <=> a stearoyl-[acp] + NAD(+)  (intracellular)

370. MNXR26379_i, EC 1.17.1.4
   2 H(+) + NADH(2-) + urate <=> 9H-xanthine + H2O + NAD(+)  (intracellular)
   Genes: MetaCyc_GI24_1438_MONOMER

371. MNXR23949_i, EC 1.3.1.9
   H(+) + NADH(2-) + a trans hex-2-enoyl-[acp] <=> a hexanoyl-[acp] + NAD(+)  (intracellular)

372. MNXR63793_i, EC 2.3.1.41
   H(+) + a hexanoyl-[acp] + malonyl-CoA <=> CoA + CO(2) + a 3-oxo-octanoyl-[acp]  (intracellular)
   Genes: MetaCyc_GI24_1996_MONOMER or MetaCyc_GI24_1999_MONOMER or MetaCyc_GI24_2004_MONOMER or MetaCyc_GI24_5855_MONOMER or MetaCyc_GI24_608_MONOMER or MetaCyc_GI24_3978_MONOMER or MetaCyc_GI24_4185_MONOMER or MetaCyc_GI24_5108_MONOMER

373. MNXR7076_i, EC 4.1.1.68
   H(+) + (3E)-5-oxopent-3-ene-1,2,5-tricarboxylate <=> CO(2) + 2-oxohept-3-enedioate  (intracellular)
   Genes: MetaCyc_GI24_5791_MONOMER

374. 1-Carboxyvinyl carboxyphosphonate phosphorylmutase (decarboxylating), EC 2.7.8.23
   H(+) + 1-carboxylatovinyl carboxylatophosphonate(3-) <=> CO(2) + 3-[hydroxy(oxido)phosphoranyl]pyruvate(2-)  (intracellular)
   Genes: MetaCyc_GI24_3106_MONOMER

375. 4-(phosphonooxy)threonine:NAD oxidoreductase, EC 1.1.1.262
   NADH(2-) + 3-ammonio-2-oxopropyl phosphate(1-) + CO(2) <=> 4-(phosphonooxy)-L-threonine + NAD(+)  (intracellular)
   Genes: MetaCyc_GI24_419_MONOMER

376. MNXR23952_i, EC 1.3.1.9
   H(+) + NADH(2-) + a trans dodec-2-enoyl-[acp] <=> a dodecanoyl-[acp] + NAD(+)  (intracellular)

377. MNXR61473_i, EC 1.8.1.4
   H(+) + NADH(2-) + a [lipoyl-carrier protein] N6-lipoyl-L-lysine <=> a [lipoyl-carrier protein] N6-dihydrolipoyl-L-lysine + NAD(+)  (intracellular)
   Genes: MetaCyc_GI24_4027_MONOMER

378. MNXR22917_i, EC 1.8.1.4
   H(+) + NADH(2-) + a [2-oxoglutarate dehydrogenase E2 protein] N6-lipoyl-L-lysine <=> a [2-oxoglutarate dehydrogenase E2 protein] N6-dihydrolipoyl-L-lysine + NAD(+)  (intracellular)

379. MNXR24110_i, EC 1.8.1.4
   H(+) + NADH(2-) + a [pyruvate dehydrogenase E2 protein] N6-lipoyl-L-lysine <=> a [pyruvate dehydrogenase E2 protein] N6-dihydrolipoyl-L-lysine + NAD(+)  (intracellular)

380. MNXR24111_i, EC 2.3.1.12
   CoA + a [pyruvate dehydrogenase E2 protein] N6-S-acetyldihydrolipoyl-L-lysine <=> a [pyruvate dehydrogenase E2 protein] N6-dihydrolipoyl-L-lysine + acetyl-CoA(4-)  (intracellular)

381. MNXR37180_i, EC 2.3.1.79
   CoA + 1-O-acetylmaltose <=> acetyl-CoA(4-) + beta-maltose  (intracellular)
   Genes: MetaCyc_GI24_707_MONOMER

382. MNXR61672_i, EC 3.2.1.1
   starch + H2O <=> glucose + beta-maltose  (intracellular)
   Genes: MetaCyc_GI24_108_MONOMER or MetaCyc_GI24_154_MONOMER or MetaCyc_GI24_628_MONOMER or MetaCyc_GI24_2090_MONOMER or MetaCyc_GI24_2432_MONOMER or MetaCyc_GI24_2765_MONOMER

383. MNXR36980_i, EC 5.4.99.16
   alpha,alpha-trehalose <=> beta-maltose  (intracellular)
   Genes: MetaCyc_GI24_153_MONOMER

384. MNXR62565_i, EC 3.2.1.-
   starch + H2O <=> D-glucopyranose + linear maltodextrin + beta-maltose  (intracellular)
   Genes: MetaCyc_GI24_108_MONOMER or MetaCyc_GI24_154_MONOMER or MetaCyc_GI24_628_MONOMER or MetaCyc_GI24_2090_MONOMER or MetaCyc_GI24_2432_MONOMER or MetaCyc_GI24_2765_MONOMER

385. MNXR61690_i, EC 3.2.1.141
   alpha,alpha-trehalose + linear maltodextrin <=> a maltooligosyl-trehalose  (intracellular)
   Genes: MetaCyc_GI24_108_MONOMER or MetaCyc_GI24_154_MONOMER or MetaCyc_GI24_398_MONOMER or MetaCyc_GI24_628_MONOMER or MetaCyc_GI24_1496_MONOMER or MetaCyc_GI24_2090_MONOMER or MetaCyc_GI24_2432_MONOMER or MetaCyc_GI24_2765_MONOMER

386. MNXR61837_i, EC 5.4.99.15
   linear maltodextrin <=> a maltooligosyl-trehalose  (intracellular)
   Genes: MetaCyc_GI24_156_MONOMER

387. MNXR63227_i, EC 3.2.1.68
   H2O + glycogen <=> linear maltodextrin  (intracellular)
   Genes: MetaCyc_GI24_397_MONOMER

388. 1,4-alpha-D-Glucan:orthophosphate alpha-D-glucosyltransferase, EC 2.4.1.1
   linear maltodextrin + phosphate <=> linear maltodextrin + alpha-D-glucose 1-phosphate(2-)  (intracellular)
   Genes: MetaCyc_GI24_3238_MONOMER

389. MNXR62566_i, EC 2.4.1.25
   linear maltodextrin + alpha-D-glucose <=> linear maltodextrin + beta-maltose  (intracellular)
   Genes: MetaCyc_GI24_156_MONOMER

390. MNXR39720_i, EC 3.2.1.20
   H2O + alpha-maltotriose <=> beta-maltose + alpha-D-glucose  (intracellular)
   Genes: MetaCyc_GI24_1318_MONOMER

391. MNXR39730_i, EC 2.4.1.25
   beta-D-glucose + alpha-maltotetraose <=> alpha-maltotriose + beta-maltose  (intracellular)
   Genes: MetaCyc_GI24_156_MONOMER

392. MNXR39737_i, EC 2.4.1.1
   alpha-maltotriose + alpha-D-glucose 1-phosphate(2-) <=> alpha-maltotetraose + phosphate  (intracellular)
   Genes: MetaCyc_GI24_3238_MONOMER

393. MNXR63884_i, EC 3.2.1.33
   H2O + limit dextrin <=> alpha-maltotetraose + a debranched limit dextrin  (intracellular)
   Genes: MetaCyc_GI24_397_MONOMER

394. MNXR37839_i, EC 2.4.1.1
   alpha-D-glucose 1-phosphate(2-) <=> a debranched limit dextrin + phosphate  (intracellular)
   Genes: MetaCyc_GI24_3238_MONOMER

395. MNXR19762_i, EC 3.2.1.33
   beta-D-glucose + a debranched limit dextrin <=> a limit dextrin with short branches + H2O  (intracellular)

396. MNXR63669_i, EC 2.4.1.25
   limit dextrin <=> a limit dextrin with short branches  (intracellular)
   Genes: MetaCyc_GI24_156_MONOMER

397. MNXR37145_i, EC 2.4.1.1
   alpha-maltotetraose + alpha-D-glucose 1-phosphate(2-) <=> glycogen + phosphate  (intracellular)
   Genes: MetaCyc_GI24_3238_MONOMER

398. MNXR61973_i, EC 2.4.1.1
   limit dextrin + alpha-D-glucose 1-phosphate(2-) <=> glycogen + phosphate  (intracellular)
   Genes: MetaCyc_GI24_3238_MONOMER

399. MNXR62592_i, EC 2.4.1.25
   alpha-maltotriose + glucan <=> D-glucopyranose + glucan  (intracellular)
   Genes: MetaCyc_GI24_156_MONOMER

400. MNXR63785_i
   H(+) + UDP + alpha,alpha-trehalose <=> D-glucopyranose + UDP-D-glucose(2-)  (intracellular)
   Genes: MetaCyc_GI24_153_MONOMER

401. D-Glucose-1-phosphate phosphohydrolase, EC 3.1.3.10
   H2O + alpha-D-glucose 1-phosphate(2-) <=> D-glucopyranose + phosphate  (intracellular)

402. MNXR61962_i, EC 5.3.1.5
   D-glucopyranose <=> keto-D-fructose  (intracellular)
   Genes: MetaCyc_GI24_4765_MONOMER

403. MNXR19200_i, EC 1.1.99.28
   beta-D-glucose + keto-D-fructose <=> D-glucono-1,5-lactone + D-glucitol  (intracellular)
   Genes: MetaCyc_GI24_5638_MONOMER

404. MNXR61899_i, EC 2.4.1.12
   cellulose + UDP <=> cellulose + UDP-D-glucose(2-)  (intracellular)
   Genes: MetaCyc_GI24_3051_MONOMER

405. MNXR62578_i, EC 3.2.1.-
   maltotetraose <=> cellulose + H2O  (intracellular)
   Genes: MetaCyc_GI24_3011_MONOMER

406. MNXR49662_i, EC 3.2.1.4
   cellodextrin <=> cellulose + H2O  (intracellular)
   Genes: MetaCyc_GI24_194_MONOMER or MetaCyc_GI24_214_MONOMER or MetaCyc_GI24_248_MONOMER or MetaCyc_GI24_290_MONOMER or MetaCyc_GI24_614_MONOMER or MetaCyc_GI24_654_MONOMER or MetaCyc_GI24_749_MONOMER or MetaCyc_GI24_827_MONOMER or MetaCyc_GI24_1492_MONOMER or MetaCyc_GI24_1506_MONOMER or MetaCyc_GI24_1518_MONOMER or MetaCyc_GI24_1527_MONOMER or MetaCyc_GI24_1530_MONOMER or MetaCyc_GI24_1535_MONOMER or MetaCyc_GI24_1575_MONOMER or MetaCyc_GI24_1731_MONOMER or MetaCyc_GI24_1862_MONOMER or MetaCyc_GI24_2112_MONOMER or MetaCyc_GI24_2276_MONOMER or MetaCyc_GI24_2297_MONOMER or MetaCyc_GI24_2307_MONOMER or MetaCyc_GI24_2604_MONOMER or MetaCyc_GI24_2639_MONOMER or MetaCyc_GI24_3095_MONOMER or MetaCyc_GI24_4244_MONOMER or MetaCyc_GI24_4709_MONOMER or MetaCyc_GI24_4745_MONOMER or MetaCyc_GI24_4973_MONOMER or MetaCyc_GI24_5226_MONOMER or MetaCyc_GI24_5315_MONOMER

407. MNXR63367_i, EC 2.4.1.11
   a glucosylated glycogenin + UDP <=> a glucosylated glycogenin + UDP-D-glucose(2-)  (intracellular)
   Genes: MetaCyc_GI24_3755_MONOMER

408. MNXR36795_i, EC 2.4.1.230
   phosphate + α-kojibiose <=> beta-D-glucose 1-phosphate(2-) + alpha-D-glucose  (intracellular)
   Genes: MetaCyc_GI24_2763_MONOMER

409. MNXR37313_i
   beta-D-glucose 1-phosphate(2-) <=> alpha-D-glucose 1-phosphate(2-)  (intracellular)

410. MNXR37050_i, EC 2.4.1.20
   beta-D-glucose + alpha-D-glucose 1-phosphate(2-) <=> beta-cellobiose + phosphate  (intracellular)

411. MNXR36908_i, EC 3.2.1.176, 3.2.1.91
   H2O + cellodextrin <=> beta-cellobiose  (intracellular)
   Genes: MetaCyc_GI24_3011_MONOMER or MetaCyc_GI24_5735_MONOMER

412. MNXR62577_i, EC 3.2.1.-, 3.2.1.91
   H2O + maltotetraose <=> 2 beta-cellobiose  (intracellular)
   Genes: MetaCyc_GI24_3011_MONOMER or MetaCyc_GI24_5735_MONOMER

413. cellobiose glucohydrolase, EC 3.2.1.108, 3.2.1.21, 3.2.1.74
   2 beta-D-glucose <=> beta-cellobiose + H2O  (intracellular)
   Genes: MetaCyc_GI24_4910_MONOMER

414. MNXR37051_i, EC 2.4.1.49
   cellodextrin + phosphate <=> a 1,4-β-D-glucan + alpha-D-glucose 1-phosphate(2-)  (intracellular)
   Genes: MetaCyc_GI24_1100_MONOMER

415. alpha,alpha-trehalose:phosphate alpha-D-glucosyltransferase, EC 2.4.1.231
   alpha,alpha-trehalose + phosphate <=> alpha-D-glucose 1-phosphate(2-) + alpha-D-glucose  (intracellular)
   Genes: MetaCyc_GI24_153_MONOMER

416. MNXR13851_i, EC 3.2.1.28
   beta-D-glucose + alpha-D-glucose <=> alpha,alpha-trehalose + H2O  (intracellular)
   Genes: MetaCyc_GI24_2678_MONOMER

417. MNXR61734_i, EC 3.2.1.1, 3.2.1.98
   H2O + alpha-D-glucose <=> alpha-maltohexaose + alpha-D-glucose  (intracellular)
   Genes: MetaCyc_GI24_108_MONOMER or MetaCyc_GI24_154_MONOMER or MetaCyc_GI24_628_MONOMER or MetaCyc_GI24_2090_MONOMER or MetaCyc_GI24_2432_MONOMER or MetaCyc_GI24_2765_MONOMER

418. MNXR61869_i, EC 3.2.1.1
   H2O + alpha-D-glucose <=> alpha-maltopentaose + alpha-D-glucose  (intracellular)
   Genes: MetaCyc_GI24_108_MONOMER or MetaCyc_GI24_154_MONOMER or MetaCyc_GI24_628_MONOMER or MetaCyc_GI24_2090_MONOMER or MetaCyc_GI24_2432_MONOMER or MetaCyc_GI24_2765_MONOMER

419. MNXR62020_i, EC 3.2.1.20
   H2O + alpha-D-glucose <=> alpha-D-glucose + alpha-D-glucose  (intracellular)
   Genes: MetaCyc_GI24_1318_MONOMER

420. MNXR14493_i, EC 3.2.1.107, 3.2.1.20, 3.2.1.22, 3.2.1.48, 3.2.1.84
   H2O + alpha-maltose <=> 2 alpha-D-glucose  (intracellular)
   Genes: MetaCyc_GI24_1318_MONOMER

421. MNXR63885_i, EC 2.4.1.1
   phosphate + alpha-D-glucose <=> alpha-D-glucose 1-phosphate(2-) + alpha-D-glucose  (intracellular)
   Genes: MetaCyc_GI24_3238_MONOMER

422. MNXR14470_i, EC 3.2.1.-, 3.2.1.20, 3.2.1.3
   H2O + nigerose <=> 2 alpha-D-glucose  (intracellular)
   Genes: MetaCyc_GI24_194_MONOMER or MetaCyc_GI24_214_MONOMER or MetaCyc_GI24_248_MONOMER or MetaCyc_GI24_290_MONOMER or MetaCyc_GI24_614_MONOMER or MetaCyc_GI24_654_MONOMER or MetaCyc_GI24_749_MONOMER or MetaCyc_GI24_827_MONOMER or MetaCyc_GI24_1492_MONOMER or MetaCyc_GI24_1506_MONOMER or MetaCyc_GI24_1518_MONOMER or MetaCyc_GI24_1527_MONOMER or MetaCyc_GI24_1530_MONOMER or MetaCyc_GI24_1535_MONOMER or MetaCyc_GI24_1575_MONOMER or MetaCyc_GI24_1731_MONOMER or MetaCyc_GI24_1862_MONOMER or MetaCyc_GI24_2112_MONOMER or MetaCyc_GI24_2276_MONOMER or MetaCyc_GI24_2297_MONOMER or MetaCyc_GI24_2307_MONOMER or MetaCyc_GI24_2604_MONOMER or MetaCyc_GI24_2639_MONOMER or MetaCyc_GI24_3095_MONOMER or MetaCyc_GI24_4244_MONOMER or MetaCyc_GI24_4709_MONOMER or MetaCyc_GI24_4745_MONOMER or MetaCyc_GI24_4973_MONOMER or MetaCyc_GI24_5226_MONOMER or MetaCyc_GI24_5315_MONOMER

423. MNXR22483_i, EC 2.4.1.25
   a long-linear glucan + alpha-D-glucose <=> a short glucan  (intracellular)
   Genes: MetaCyc_GI24_156_MONOMER

424. MNXR22480_i, EC 3.2.1.1
   H2O + a long-linear glucan <=> a short glucan  (intracellular)
   Genes: MetaCyc_GI24_108_MONOMER or MetaCyc_GI24_154_MONOMER or MetaCyc_GI24_628_MONOMER or MetaCyc_GI24_2090_MONOMER or MetaCyc_GI24_2432_MONOMER or MetaCyc_GI24_2765_MONOMER

425. MNXR37629_i, EC 2.4.1.1
   a long-linear glucan + phosphate <=> a long-linear glucan + alpha-D-glucose 1-phosphate(2-)  (intracellular)
   Genes: MetaCyc_GI24_3238_MONOMER

426. MNXR37560_i, EC 2.4.1.1
   a linear malto-oligosaccharide + phosphate <=> a linear malto-oligosaccharide + alpha-D-glucose 1-phosphate(2-)  (intracellular)
   Genes: MetaCyc_GI24_3238_MONOMER

427. MNXR22346_i, EC 3.1.2.-
   H2O + 3-[(3aS,4S,5R,7aS)-5-hydroxy-7a-methyl-1-oxo-octahydro-1H-inden-4-yl]-3-oxopropanoyl-CoA <=> H(+) + 3-[(3aS,4S,5R,7aS)-5-hydroxy-7a-methyl-1-oxo-octahydro-1H-indene-4-carboxylate + acetyl-CoA(4-)  (intracellular)

428. MNXR62028_i, EC 2.3.1.9
   CoA + 2-methylacetoacetyl-CoA(4-) <=> acetyl-CoA(4-) + propanoyl-CoA  (intracellular)
   Genes: MetaCyc_GI24_2437_MONOMER

429. MNXR62675_i, EC 1.2.1.-
   H(+) + NADH(2-) + propanoyl-CoA <=> CoA + NAD(+) + propanal  (intracellular)

430. MNXR22918_i, EC 1.8.1.4
   H(+) + NADH(2-) + an [apo BCAA dehydrogenase E2 protein] N6-lipoyl-L-lysine <=> an [apo BCAA dehydrogenase E2 protein] N6-dihydrolipoyl-L-lysine + NAD(+)  (intracellular)

431. Dihydrolipoamide:NAD+ oxidoreductase, EC 1.8.1.4
   H(+) + NADH(2-) + lipoamide <=> (R)-dihydrolipoamide + NAD(+)  (intracellular)
   Genes: MetaCyc_GI24_4027_MONOMER

432. MNXR61443_i, EC 1.1.1.178
   H(+) + NADH(2-) + 2-methylacetoacetyl-CoA(4-) <=> 2-methyl-3-hydroxybutyryl-CoA + NAD(+)  (intracellular)
   Genes: MetaCyc_GI24_4703_MONOMER

433. MNXR64201_i, EC 4.2.1.17
   H2O + 2-methylbut-2-enoyl-CoA <=> 2-methyl-3-hydroxybutyryl-CoA  (intracellular)
   Genes: MetaCyc_GI24_4255_MONOMER or MetaCyc_GI24_4471_MONOMER

434. MNXR22320_i, EC 1.1.1.35
   H(+) + NADH(2-) + 3,24-dioxocholest-4-en-26-oyl-CoA <=> NAD(+) + 24-hydroxy-3-oxocholest-4-en-26-oyl-CoA  (intracellular)
   Genes: MetaCyc_GI24_1895_MONOMER or MetaCyc_GI24_1897_MONOMER or MetaCyc_GI24_3546_MONOMER or MetaCyc_GI24_5702_MONOMER

435. MNXR22324_i, EC 1.1.1.35
   H(+) + NADH(2-) + 3,22-dioxochol-4-en-24-oyl-CoA <=> NAD(+) + 22-hydroxy-3-oxochol-4-en-24-oyl-CoA  (intracellular)
   Genes: MetaCyc_GI24_1895_MONOMER or MetaCyc_GI24_1897_MONOMER or MetaCyc_GI24_3546_MONOMER or MetaCyc_GI24_5702_MONOMER

436. MNXR62429_i, EC 1.1.1.35
   H(+) + NADH(2-) + acetoacetyl-CoA <=> (S)-3-hydroxybutanoyl-CoA(4-) + NAD(+)  (intracellular)
   Genes: MetaCyc_GI24_1895_MONOMER or MetaCyc_GI24_1897_MONOMER or MetaCyc_GI24_3546_MONOMER or MetaCyc_GI24_5702_MONOMER

437. MNXR22345_i, EC 1.1.1.35
   H(+) + NADH(2-) + 3-[(3aS,4S,5R,7aS)-5-hydroxy-7a-methyl-1-oxo-octahydro-1H-inden-4-yl]-3-oxopropanoyl-CoA <=> NAD(+) + 3-[(3aS,4S,5R,7aS)-5-hydroxy-7a-methyl-1-oxo-octahydro-1H-inden-4-yl]-3-hydroxypropanoyl-CoA  (intracellular)
   Genes: MetaCyc_GI24_1895_MONOMER or MetaCyc_GI24_1897_MONOMER or MetaCyc_GI24_3546_MONOMER or MetaCyc_GI24_5702_MONOMER

438. MNXR22344_i, EC 4.2.1.-
   H2O + (2E)-3-[(3aS,4S,5R,7aS)-5-hydroxy-7a-methyl-1-oxo-octahydro-1H-inden-4-yl]prop-2-enoyl-CoA <=> 3-[(3aS,4S,5R,7aS)-5-hydroxy-7a-methyl-1-oxo-octahydro-1H-inden-4-yl]-3-hydroxypropanoyl-CoA  (intracellular)

439. MNXR21331_i, EC 1.1.1.35
   H(+) + NADH(2-) + 4-hydroxybenzoyl-acetyl-CoA <=> 3-(4-hydroxyphenyl)-3-hydroxy-propionyl-CoA + NAD(+)  (intracellular)
   Genes: MetaCyc_GI24_1895_MONOMER or MetaCyc_GI24_1897_MONOMER or MetaCyc_GI24_3546_MONOMER or MetaCyc_GI24_5702_MONOMER